# Metabolic pathways - Fundicoccus culcitae (part 3 of 5)
KEGG pathway fct01100
Organism: Fundicoccus culcitae (Prokaryotes > Bacteria > Bacilli > Fundicoccus)
Derived from the reference map by orthology, which does not show that the pathway is active here.

## Further reactions
7,8-Dihydroneopterin 3'-triphosphate <=> 7,8-Dihydroneopterin. 7,8-Dihydroneopterin 3'-triphosphate + 3 H2O <=> 7,8-Dihydroneopterin + 3 Orthophosphate (R04620, EC 3.1.3.1). Catalysed by alkaline phosphatase: NRE15_11370.
Dihydropteroate <=> Dihydrofolate. ATP + Dihydropteroate + L-Glutamate <=> ADP + Orthophosphate + Dihydrofolate (R02237, EC 6.3.2.12, 6.3.2.17). Catalysed by dihydrofolate synthase / folylpolyglutamate synthase: NRE15_11820, NRE15_14265.
Dihydrofolate <=> Tetrahydrofolate. Tetrahydrofolate + NAD+ <=> Dihydrofolate + NADH + H+ (R00936, EC 1.5.1.3). Catalysed by dihydrofolate reductase: NRE15_01795.
Dihydrofolate <=> Tetrahydrofolate. Tetrahydrofolate + NADP+ <=> Dihydrofolate + NADPH + H+ (R00939, EC 1.5.1.3). Catalysed by dihydrofolate reductase: NRE15_01795.
5'-Methylthioadenosine <=> 5-Methylthio-D-ribose. 5'-Methylthioadenosine + H2O <=> Adenine + 5-Methylthio-D-ribose (R01401, EC 3.2.2.9). Catalysed by adenosylhomocysteine nucleosidase: NRE15_14225.
5'-Methylthioadenosine <=> S-Methyl-5-thio-D-ribose 1-phosphate. 5'-Methylthioadenosine + Orthophosphate <=> Adenine + S-Methyl-5-thio-D-ribose 1-phosphate (R01402, EC 2.4.2.28). Catalysed by purine-nucleoside/S-methyl-5'-thioadenosine phosphorylase / adenosine deaminase: pgeF.
3-Methyl-2-oxobutanoic acid <=> L-Valine. L-Valine + 2-Oxoglutarate <=> 3-Methyl-2-oxobutanoic acid + L-Glutamate (R01214, EC 2.6.1.42). Catalysed by branched-chain amino acid aminotransferase: NRE15_03820.
(S)-3-Methyl-2-oxopentanoic acid <=> L-Isoleucine. L-Isoleucine + 2-Oxoglutarate <=> (S)-3-Methyl-2-oxopentanoic acid + L-Glutamate (R02199, EC 2.6.1.42). Catalysed by branched-chain amino acid aminotransferase: NRE15_03820.
D-Fructose 6-phosphate <=> D-Fructose 1,6-bisphosphate. ATP + D-Fructose 6-phosphate <=> ADP + D-Fructose 1,6-bisphosphate (R00756, EC 2.7.1.11). Catalysed by 6-phosphofructokinase 1: pfkA (NRE15_02580).
Glutaryl-CoA <=> Crotonoyl-CoA. Glutaryl-CoA + Electron-transferring flavoprotein <=> Crotonoyl-CoA + Reduced electron-transferring flavoprotein + CO2 (R02488, EC 1.3.8.6). Catalysed by glutaryl-CoA dehydrogenase: NRE15_10980.
L-Lysine <=> D-Lysine (R00460, EC 5.1.1.10). Catalysed by amino-acid racemase: NRE15_06860.
L-Histidinol phosphate <=> L-Histidinol. L-Histidinol phosphate + H2O <=> L-Histidinol + Orthophosphate (R03013, EC 3.1.3.15). Catalysed by histidinol-phosphatase (PHP family): NRE15_00650.
D-Glycerate <=> 2-Phospho-D-glycerate. D-Glycerate + ATP <=> 2-Phospho-D-glycerate + ADP (R08572, EC 2.7.1.165). Catalysed by glycerate 2-kinase: NRE15_03725.
L-Glutamate <=> L-Glutamyl-tRNA(Glu). tRNA(Glu) + L-Glutamate + ATP <=> L-Glutamyl-tRNA(Glu) + Diphosphate + AMP (R05578, EC 6.1.1.24). Catalysed by nondiscriminating glutamyl-tRNA synthetase: gltX (NRE15_08980).
2-Phosphoglycolate <=> Glycolate. 2-Phosphoglycolate + H2O <=> Glycolate + Orthophosphate (R01334, EC 3.1.3.18). Catalysed by phosphoglycolate phosphatase: NRE15_08630, NRE15_10850.
Uridine <=> alpha-D-Ribose 1-phosphate. Uridine + Orthophosphate <=> Uracil + alpha-D-Ribose 1-phosphate (R01876, EC 2.4.2.2). Catalysed by pyrimidine-nucleoside phosphorylase: NRE15_07645.
5-Amino-6-(5'-phospho-D-ribitylamino)uracil <=> 5-Amino-6-(1-D-ribitylamino)uracil. 5-Amino-6-(5'-phospho-D-ribitylamino)uracil + H2O <=> 5-Amino-6-(1-D-ribitylamino)uracil + Orthophosphate (R07280, EC 3.1.3.104). Catalysed by 5-amino-6-(5-phospho-D-ribitylamino)uracil phosphatase: NRE15_00115.
Riboflavin <=> FMN. ATP + Riboflavin <=> ADP + FMN (R00549, EC 2.7.1.26). Catalysed by riboflavin kinase / FMN adenylyltransferase: ribF (NRE15_02930).
FMN <=> FAD. ATP + FMN <=> Diphosphate + FAD (R00161, EC 2.7.7.2). Catalysed by riboflavin kinase / FMN adenylyltransferase: ribF.
Adenylyl-[sulfur-carrier protein] <=> Thiocarboxy-[sulfur-carrier protein]. [Enzyme]-S-sulfanylcysteine + Adenylyl-[sulfur-carrier protein] + Reduced acceptor <=> AMP + Thiocarboxy-[sulfur-carrier protein] + [Enzyme]-cysteine + Acceptor (R07461, EC 2.8.1.4). Catalysed by tRNA uracil 4-sulfurtransferase: thiI (NRE15_14245).
4-Amino-5-hydroxymethyl-2-methylpyrimidine diphosphate + 2-(2-Carboxy-4-methylthiazol-5-yl)ethyl phosphate <=> Thiamin monophosphate. 4-Amino-5-hydroxymethyl-2-methylpyrimidine diphosphate + 2-(2-Carboxy-4-methylthiazol-5-yl)ethyl phosphate <=> Thiamin monophosphate + Diphosphate + CO2 (R10712, EC 2.5.1.3). Catalysed by thiamine-phosphate pyrophosphorylase: NRE15_03785.
N-Acetyl-L-2-amino-6-oxopimelate <=> N6-Acetyl-LL-2,6-diaminoheptanedioate. N6-Acetyl-LL-2,6-diaminoheptanedioate + 2-Oxoglutarate <=> N-Acetyl-L-2-amino-6-oxopimelate + L-Glutamate (R04467, EC 2.6.1.-). Catalysed by aminotransferase: NRE15_09670.
UDP-glucose <=> UDP-glucuronate. UDP-glucose + H2O + 2 NAD+ <=> UDP-glucuronate + 2 NADH + 2 H+ (R00286, EC 1.1.1.22). Catalysed by UDPglucose 6-dehydrogenase: NRE15_05820.
beta-D-Glucuronoside <=> D-Glucuronate. H2O + beta-D-Glucuronoside <=> D-Glucuronate + Alcohol (R01478, EC 3.2.1.31). Catalysed by beta-glucuronidase: uidA (NRE15_12225).
D-Xylulose <=> D-Xylulose 5-phosphate. ATP + D-Xylulose <=> ADP + D-Xylulose 5-phosphate (R01639, EC 2.7.1.17). Catalysed by xylulokinase: xylB (NRE15_06895).
N-Succinyl-LL-2,6-diaminoheptanedioate <=> LL-2,6-Diaminoheptanedioate. N-Succinyl-LL-2,6-diaminoheptanedioate + H2O <=> Succinate + LL-2,6-Diaminoheptanedioate (R02734, EC 3.5.1.18). Catalysed by succinyl-diaminopimelate desuccinylase: NRE15_10905, NRE15_12250.
trans-Cinnamate <=> cis-3-(3-Carboxyethenyl)-3,5-cyclohexadiene-1,2-diol. trans-Cinnamate + Oxygen + NADH + H+ <=> cis-3-(3-Carboxyethenyl)-3,5-cyclohexadiene-1,2-diol + NAD+ (R06783, EC 1.14.12.19). Catalysed by 3-phenylpropionate/trans-cinnamate dioxygenase ferredoxin reductase component: NRE15_04115, NRE15_04665.
(GlcA)2 (GlcNAc)1 (S)1 <=> (GlcA)1 (GlcNAc)1 (S)1. G13040 + H2O <=> G09660 + D-Glucuronate (R07818, EC 3.2.1.31). Catalysed by beta-glucuronidase: uidA.
(3S)-3-Hydroxyadipyl-CoA <=> 3-Oxoadipyl-CoA. (3S)-3-Hydroxyadipyl-CoA + NAD+ <=> 3-Oxoadipyl-CoA + NADH + H+ (R06941, EC 1.1.1.157). Catalysed by 3-hydroxybutyryl-CoA dehydrogenase: NRE15_03385, NRE15_11000, NRE15_12135.
Nicotinate D-ribonucleotide <=> Deamino-NAD+. ATP + Nicotinate D-ribonucleotide <=> Diphosphate + Deamino-NAD+ (R03005, EC 2.7.7.18). Catalysed by nicotinate-nucleotide adenylyltransferase: NRE15_00580.
Deamino-NAD+ <=> NAD+. ATP + Deamino-NAD+ + Ammonia <=> AMP + Diphosphate + NAD+ (R00189, EC 6.3.1.5). Catalysed by NAD+ synthase: nadE (NRE15_08435).
L-Leucine <=> 4-Methyl-2-oxopentanoate. L-Leucine + 2-Oxoglutarate <=> 4-Methyl-2-oxopentanoate + L-Glutamate (R01090, EC 2.6.1.42). Catalysed by branched-chain amino acid aminotransferase: NRE15_03820.
Enzyme N6-(dihydrolipoyl)lysine <=> Enzyme N6-(lipoyl)lysine. Enzyme N6-(dihydrolipoyl)lysine + NAD+ <=> Enzyme N6-(lipoyl)lysine + NADH + H+ (R07618, EC 1.8.1.4). Catalysed by dihydrolipoyl dehydrogenase: lpdA.
3-Methylbutanoyl-CoA <=> 3-Methylcrotonyl-CoA. 3-Methylbutanoyl-CoA + FAD <=> 3-Methylcrotonyl-CoA + FADH2 (R04095, EC 1.3.8.7). Catalysed by acyl-CoA dehydrogenase: NRE15_03405, NRE15_10995.
Anthraniloyl-CoA <=> 2-Methylquinolin-4-ol. Anthraniloyl-CoA + 2 Malonyl-CoA <=> 2-Methylquinolin-4-ol + 3 CO2 + 3 CoA (R12049, EC 2.3.1.-). Catalysed by acyl carrier protein: acpP (NRE15_00015), NRE15_00920.
2-Dehydropantoate <=> (R)-Pantoate. (R)-Pantoate + NADP+ <=> 2-Dehydropantoate + NADPH + H+ (R02472, EC 1.1.1.169). Catalysed by 2-dehydropantoate 2-reductase: NRE15_14000.
L-2-Amino-6-oxoheptanedioate <=> meso-2,6-Diaminoheptanedioate. meso-2,6-Diaminoheptanedioate + NADP+ + H2O <=> L-2-Amino-6-oxoheptanedioate + Ammonia + NADPH + H+ (R02755, EC 1.4.1.16). Catalysed by diaminopimelate dehydrogenase: NRE15_12340.
2-Oxo-3-hydroxy-4-phosphobutanoate <=> O-Phospho-4-hydroxy-L-threonine. O-Phospho-4-hydroxy-L-threonine + 2-Oxoglutarate <=> 2-Oxo-3-hydroxy-4-phosphobutanoate + L-Glutamate (R05085, EC 2.6.1.52). Catalysed by phosphoserine aminotransferase: serC.
Thiamin monophosphate <=> Thiamine. Thiamin monophosphate + H2O <=> Thiamine + Orthophosphate (R02135, EC 3.1.3.1, 3.1.3.100). Catalysed by alkaline phosphatase: NRE15_11370; ribosome biogenesis GTPase / thiamine phosphate phosphatase: rsgA (NRE15_14570).
Thiamine <=> Thiamin diphosphate. ATP + Thiamine <=> AMP + Thiamin diphosphate (R00619, EC 2.7.6.2). Catalysed by thiamine pyrophosphokinase: NRE15_14580.
UDP-N-acetyl-alpha-D-glucosamine <=> UDP-2-acetamido-4-dehydro-2,6-dideoxyglucose. UDP-N-acetyl-alpha-D-glucosamine <=> UDP-2-acetamido-4-dehydro-2,6-dideoxyglucose + H2O (R10266, EC 4.2.1.135). Catalysed by UDP-N-acetylglucosamine 4,6-dehydratase: NRE15_06305, NRE15_12285.
2-trans,6-trans-Farnesal <=> Farnesoic acid. 2-trans,6-trans-Farnesal + NAD+ + H2O <=> Farnesoic acid + NADH + H+ (R08146, EC 1.2.1.3). Catalysed by aldehyde dehydrogenase (NAD+): NRE15_03960, NRE15_12510.
Orotate + 5-Phospho-alpha-D-ribose 1-diphosphate <=> Orotidine 5'-phosphate. Orotidine 5'-phosphate + Diphosphate <=> Orotate + 5-Phospho-alpha-D-ribose 1-diphosphate (R01870, EC 2.4.2.10). Catalysed by orotate phosphoribosyltransferase: pyrE (NRE15_09780).
Orotidine 5'-phosphate <=> UMP. Orotidine 5'-phosphate <=> UMP + CO2 (R00965, EC 4.1.1.23). Catalysed by orotidine-5'-phosphate decarboxylase: pyrF (NRE15_09775).
(Gal)1 (GlcNAc)2 (S)1 <=> (Gal)1 (GlcNAc)1 (S)1. G13074 + H2O <=> G01391 + N-Acetyl-D-glucosamine (R07809, EC 3.2.1.52). Catalysed by hexosaminidase: NRE15_02050, NRE15_05125.
(Gal)1 (GlcNAc)2 (S)2 <=> (Gal)1 (GlcNAc)1 (S)1. G13073 + H2O <=> G01391 + N-Acetyl-D-glucosamine 6-sulfate (R07810, EC 3.2.1.52). Catalysed by hexosaminidase: NRE15_02050, NRE15_05125.
Ammonia <=> L-Glutamine. ATP + L-Glutamate + Ammonia <=> ADP + Orthophosphate + L-Glutamine (R00253, EC 6.3.1.2). Catalysed by glutamine synthetase: glnA (NRE15_09020).
Carbamoyl phosphate <=> L-Citrulline. Carbamoyl phosphate + L-Ornithine <=> Orthophosphate + L-Citrulline (R01398, EC 2.1.3.3). Catalysed by ornithine carbamoyltransferase: argF (NRE15_12655).
L-Arginine <=> L-Ornithine + Urea. L-Arginine + H2O <=> L-Ornithine + Urea (R00551, EC 3.5.3.1). Catalysed by arginase: NRE15_10095.
3-Oxopropanoate <=> Acetyl-CoA. 3-Oxopropanoate + CoA + NAD+ <=> Acetyl-CoA + CO2 + NADH + H+ (R00705, EC 1.2.1.18, 1.2.1.27). Catalysed by malonate-semialdehyde dehydrogenase (acetylating) / methylmalonate-semialdehyde dehydrogenase: NRE15_11340.
3-Oxopropanoate <=> Acetyl-CoA. 3-Oxopropanoate + CoA + NADP+ <=> Acetyl-CoA + CO2 + NADPH + H+ (R00706, EC 1.2.1.18). Catalysed by malonate-semialdehyde dehydrogenase (acetylating) / methylmalonate-semialdehyde dehydrogenase: NRE15_11340.
Ascorbate <=> L-Ascorbate 6-phosphate. Protein N(pi)-phospho-L-histidine + Ascorbate <=> Protein histidine + L-Ascorbate 6-phosphate (R07671, EC 2.7.1.194). Catalysed by ascorbate PTS system EIIA or EIIAB component: NRE15_11570; ascorbate PTS system EIIB component: NRE15_11575, NRE15_12820; ascorbate PTS system EIIC component: NRE15_11110, NRE15_11580, NRE15_12825.
L-Ribulose 5-phosphate <=> D-Xylulose 5-phosphate (R05850, EC 5.1.3.4). Catalysed by L-ribulose-5-phosphate 4-epimerase: NRE15_07060.
D-Galacturonate <=> D-Tagaturonate (R01983, EC 5.3.1.12). Catalysed by glucuronate isomerase: uxaC.
Acetoacetate <=> (R)-3-Hydroxybutanoate. (R)-3-Hydroxybutanoate + NAD+ <=> Acetoacetate + NADH + H+ (R01361, EC 1.1.1.30). Catalysed by 3-hydroxybutyrate dehydrogenase: NRE15_12125.
3-Aminopropanal <=> beta-Alanine. 3-Aminopropanal + NAD+ + H2O <=> beta-Alanine + NADH + H+ (R00904, EC 1.2.1.3). Catalysed by aldehyde dehydrogenase (NAD+): NRE15_03960, NRE15_12510.
Decaprenol phosphate + UDP-N-acetyl-D-glucosamine <=> GlcNAc-pyrophosphoryldecaprenol. UDP-N-acetyl-D-glucosamine + Decaprenol phosphate <=> UMP + GlcNAc-pyrophosphoryldecaprenol (R12075, EC 2.7.8.35). Catalysed by UDP-GlcNAc:undecaprenyl-phosphate/decaprenyl-phosphate GlcNAc-1-phosphate transferase: NRE15_08430.
S-Adenosyl-L-methionine <=> S-Adenosyl-L-homocysteine. S-Adenosyl-L-methionine + DNA cytosine <=> S-Adenosyl-L-homocysteine + 5-Methylcytosine in DNA (R04858, EC 2.1.1.37). Catalysed by DNA (cytosine-5)-methyltransferase 1: NRE15_04325.
1D-myo-Inositol 3-phosphate <=> myo-Inositol. 1D-myo-Inositol 3-phosphate + H2O <=> myo-Inositol + Orthophosphate (R01187, EC 3.1.3.25). Catalysed by myo-inositol-1(or 4)-monophosphatase: NRE15_01025.
N4-Acetylaminobutanal <=> 4-Acetamidobutanoate. N4-Acetylaminobutanal + NAD+ + H2O <=> 4-Acetamidobutanoate + NADH + H+ (R05050, EC 1.2.1.3). Catalysed by aldehyde dehydrogenase (NAD+): NRE15_03960, NRE15_12510.
D-Ribulose 5-phosphate <=> D-Arabinose 5-phosphate. D-Arabinose 5-phosphate <=> D-Ribulose 5-phosphate (R01530, EC 5.3.1.13). Catalysed by arabinose-5-phosphate isomerase: NRE15_12840.
cis,cis-Muconate <=> (S)-5-Oxo-2,5-dihydrofuran-2-acetate (R06989, EC 5.5.1.1). Catalysed by muconate cycloisomerase: NRE15_05465.
1-Acyl-sn-glycerol 3-phosphate <=> Phosphatidate. Phosphatidate + CoA <=> 1-Acyl-sn-glycerol 3-phosphate + Acyl-CoA (R02241, EC 2.3.1.51). Catalysed by 1-acyl-sn-glycerol-3-phosphate acyltransferase: NRE15_02805.
2,5-Dioxopentanoate <=> 2-Oxoglutarate. 2,5-Dioxopentanoate + NADP+ + H2O <=> 2-Oxoglutarate + NADPH + H+ (R00264, EC 1.2.1.3). Catalysed by aldehyde dehydrogenase (NAD+): NRE15_03960, NRE15_12510.
(S)-1-Pyrroline-5-carboxylate <=> L-Proline. L-Proline + NAD+ <=> (S)-1-Pyrroline-5-carboxylate + NADH + H+ (R01248, EC 1.5.1.2). Catalysed by pyrroline-5-carboxylate reductase: proC.
1,6-Anhydro-N-acetyl-beta-muramate <=> N-Acetylmuramic acid 6-phosphate. ATP + 1,6-Anhydro-N-acetyl-beta-muramate + H2O <=> ADP + N-Acetylmuramic acid 6-phosphate (R12755, EC 2.7.1.170). Catalysed by anhydro-N-acetylmuramic acid kinase: anmK (NRE15_05895).
Prephenate <=> Phenylpyruvate. Prephenate <=> Phenylpyruvate + H2O + CO2 (R01373, EC 4.2.1.51). Catalysed by prephenate dehydratase: NRE15_00470.
Prephenate <=> 3-(4-Hydroxyphenyl)pyruvate. Prephenate + NAD+ <=> 3-(4-Hydroxyphenyl)pyruvate + CO2 + NADH + H+ (R01728, EC 1.3.1.12). Catalysed by prephenate dehydrogenase: NRE15_00475.
L-Ornithine <=> D-Ornithine (R00672, EC 5.1.1.10, 5.1.1.12). Catalysed by ornithine racemase: NRE15_11335, orr (NRE15_11410); amino-acid racemase: NRE15_06860.
Dihydrolipoylprotein <=> Enzyme N6-(dihydrolipoyl)lysine. Dihydrolipoylprotein + Lipoyl-carrier protein E2 <=> Glycine cleavage system H + Enzyme N6-(dihydrolipoyl)lysine (R12432, EC 2.3.1.204). Catalysed by lipoyl-[GcvH]:protein N-lipoyltransferase: NRE15_09705.
L-Arogenate <=> L-Phenylalanine. L-Arogenate <=> L-Phenylalanine + H2O + CO2 (R00691, EC 4.2.1.51). Catalysed by prephenate dehydratase: NRE15_00470.
D-Ribose 5-phosphate <=> 5-Phospho-alpha-D-ribose 1-diphosphate. ATP + D-Ribose 5-phosphate <=> AMP + 5-Phospho-alpha-D-ribose 1-diphosphate (R01049, EC 2.7.6.1). Catalysed by ribose-phosphate pyrophosphokinase: NRE15_08455.
2-Oxoadipate <=> Glutaryl-CoA. 2-Oxoadipate + CoA + NAD+ <=> Glutaryl-CoA + CO2 + NADH + H+ (R01933, EC 1.2.1.-). Catalysed by dihydrolipoyl dehydrogenase: lpdA.
Malonyl-[acyl-carrier protein] + Hexadecanoyl-[acp] <=> 3-Oxostearoyl-[acp]. Hexadecanoyl-[acp] + Malonyl-[acyl-carrier protein] <=> 3-Oxostearoyl-[acp] + Acyl-carrier protein + CO2 (R07762, EC 2.3.1.179). Catalysed by 3-oxoacyl-[acyl-carrier-protein] synthase II: fabF.
3-Oxostearoyl-[acp] <=> (3R)-3-Hydroxyoctadecanoyl-[acyl-carrier protein]. 3-Oxostearoyl-[acp] + NADPH + H+ <=> (3R)-3-Hydroxyoctadecanoyl-[acyl-carrier protein] + NADP+ (R07763, EC 1.1.1.100). Catalysed by 3-oxoacyl-[acyl-carrier protein] reductase: fabG, NRE15_04835, NRE15_07460.
(3R)-3-Hydroxyoctadecanoyl-[acyl-carrier protein] <=> (2E)-Octadecenoyl-[acp]. (3R)-3-Hydroxyoctadecanoyl-[acyl-carrier protein] <=> (2E)-Octadecenoyl-[acp] + H2O (R07764, EC 2.3.1.-, 4.2.1.-). Catalysed by 3-hydroxyacyl-[acyl-carrier-protein] dehydratase: fabZ.
(2E)-Octadecenoyl-[acp] <=> Octadecanoyl-[acyl-carrier protein]. (2E)-Octadecenoyl-[acp] + NADH + H+ <=> Octadecanoyl-[acyl-carrier protein] + NAD+ (R07765, EC 1.3.1.9). Catalysed by enoyl-[acyl-carrier protein] reductase II: fabK.
Octanoic acid <=> [Lipoyl-carrier protein E2]-N6-octanoyl-L-lysine. ATP + Octanoic acid + Lipoyl-carrier protein E2 <=> [Lipoyl-carrier protein E2]-N6-octanoyl-L-lysine + AMP + Diphosphate (R12429, EC 6.3.1.20). Catalysed by lipoate---protein ligase: NRE15_12220.
CoA <=> Acyl-carrier protein. CoA + Apo-[acyl-carrier protein] <=> Adenosine 3',5'-bisphosphate + Acyl-carrier protein (R01625, EC 2.7.8.7). Catalysed by holo-[acyl-carrier protein] synthase: acpS (NRE15_09965).
Acetoacetyl-CoA <=> (S)-3-Hydroxybutanoyl-CoA. (S)-3-Hydroxybutanoyl-CoA + NADP+ <=> Acetoacetyl-CoA + NADPH + H+ (R01976, EC 1.1.1.157). Catalysed by 3-hydroxybutyryl-CoA dehydrogenase: NRE15_03385, NRE15_11000, NRE15_12135.
Crotonoyl-CoA <=> Butanoyl-CoA. Butanoyl-CoA + NAD+ <=> Crotonoyl-CoA + NADH + H+ (R01171, EC 1.3.1.44). Catalysed by enoyl-[acyl-carrier protein] reductase / trans-2-enoyl-CoA reductase (NAD+): NRE15_11835.
Propanoyl-CoA <=> Propanoyl phosphate. Propanoyl-CoA + Orthophosphate <=> Propanoyl phosphate + CoA (R00921, EC 2.3.1.8). Catalysed by phosphate acetyltransferase: pta.
L-Glutamate <=> D-Glutamate (R00260, EC 5.1.1.3). Catalysed by glutamate racemase: racE (NRE15_01565).
Pyridoxine <=> Pyridoxine phosphate. ATP + Pyridoxine <=> ADP + Pyridoxine phosphate (R01909, EC 2.7.1.35). Catalysed by pyridoxine kinase: NRE15_09395, NRE15_11450.
Glycine <=> L-2-Amino-3-oxobutanoic acid. Acetyl-CoA + Glycine <=> CoA + L-2-Amino-3-oxobutanoic acid (R00371, EC 2.3.1.29). Catalysed by glycine C-acetyltransferase: NRE15_01430.
Ammonia <=> Carbamoyl phosphate. ATP + Ammonia + HCO3- <=> ADP + Carbamoyl phosphate + H2O (R00150, EC 2.7.2.2). Catalysed by carbamate kinase: arcC (NRE15_06625).
Acetaldehyde <=> Acetate. Acetaldehyde + NAD+ + H2O <=> Acetate + NADH + H+ (R00710, EC 1.2.1.3). Catalysed by aldehyde dehydrogenase (NAD+): NRE15_03960, NRE15_12510.
Pyruvate <=> Acetyl phosphate. Pyruvate + Orthophosphate + Oxygen <=> Acetyl phosphate + Hydrogen peroxide + CO2 (R00207, EC 1.2.3.3). Catalysed by pyruvate oxidase: spxB (NRE15_07410).
Acetyl phosphate <=> Acetate. Acetyl phosphate + H2O <=> Acetate + Orthophosphate (R00317, EC 3.6.1.7). Catalysed by acylphosphatase: NRE15_02680.
Pyruvate <=> Acetyl-CoA. Pyruvate + CoA + NAD+ <=> Acetyl-CoA + CO2 + NADH + H+ (R00209, EC 1.2.1.104). Catalysed by pyruvate dehydrogenase E1 component subunit alpha: pdhA (NRE15_00995); pyruvate dehydrogenase E1 component subunit beta: NRE15_01000; dihydrolipoyl dehydrogenase: lpdA; pyruvate dehydrogenase E2 component (dihydrolipoyllysine-residue acetyltransferase): NRE15_01005.
Pyruvate <=> Acetyl-CoA. Acetyl-CoA + Formate <=> CoA + Pyruvate (R00212, EC 2.3.1.54). Catalysed by formate C-acetyltransferase: pflB (NRE15_01955).
Pyruvate <=> (S)-Lactate. (S)-Lactate + NAD+ <=> Pyruvate + NADH + H+ (R00703, EC 1.1.1.27). Catalysed by L-lactate dehydrogenase: NRE15_08135.
Pyruvate <=> L-Cysteine. L-Cysteine + H2O <=> Hydrogen sulfide + Pyruvate + Ammonia (R00782, EC 4.4.1.13). Catalysed by cysteine-S-conjugate beta-lyase: NRE15_03130, NRE15_03650, NRE15_12985, NRE15_14430.
L-Cystine <=> Thiocysteine. L-Cystine + H2O <=> Pyruvate + Ammonia + Thiocysteine (R02408, EC 4.4.1.13). Catalysed by cysteine-S-conjugate beta-lyase: NRE15_03130, NRE15_03650, NRE15_12985, NRE15_14430.
D-Alanine <=> D-Alanyl-D-alanine. ATP + 2 D-Alanine <=> ADP + Orthophosphate + D-Alanyl-D-alanine (R01150, EC 6.3.2.4). Catalysed by D-alanine-D-alanine ligase: NRE15_09950.
L-Cysteine <=> D-Cysteine (R00903, EC 5.1.1.10). Catalysed by amino-acid racemase: NRE15_06860.
L-Cysteine + [Enzyme]-cysteine <=> [Enzyme]-S-sulfanylcysteine. [Enzyme]-cysteine + L-Cysteine <=> [Enzyme]-S-sulfanylcysteine + L-Alanine (R07460, EC 2.8.1.7). Catalysed by cysteine desulfurase: NRE15_00700, NRE15_14240.
Pyruvate <=> (R)-Lactate. (R)-Lactate + 2 NAD+ + 2 Reduced ferredoxin <=> Pyruvate + 2 NADH + 2 Oxidized ferredoxin (R13049, EC 1.1.1.436). Catalysed by lactate dehydrogenase (NAD+,ferredoxin) subunit LctD: NRE15_03860.
Pyruvate <=> (S)-Lactate. (S)-Lactate + 2 NAD+ + 2 Reduced ferredoxin <=> Pyruvate + 2 NADH + 2 Oxidized ferredoxin (R13050, EC 1.1.1.436). Catalysed by lactate dehydrogenase (NAD+,ferredoxin) subunit LctD: NRE15_03860.
Phosphoenolpyruvate <=> Pyruvate. Nucleoside triphosphate + Pyruvate <=> NDP + Phosphoenolpyruvate (R02320, EC 2.7.1.40). Catalysed by pyruvate kinase: NRE15_02350, pyk.
Oxaloacetate <=> Pyruvate. Oxaloacetate + 2 Sodium cation <=> Pyruvate + CO2 + 2 Sodium cation (R12212, EC 7.2.4.2). Catalysed by oxaloacetate decarboxylase (Na+ extruding) subunit alpha: NRE15_01655, NRE15_09885; carboxybiotin decarboxylase: NRE15_01645, NRE15_09850.
L-Threonine <=> L-Threonine O-3-phosphate. L-Threonine + ATP <=> L-Threonine O-3-phosphate + ADP (R06531, EC 2.7.1.177). Catalysed by L-threonine kinase: NRE15_10590.
L-Threonine O-3-phosphate <=> D-1-Aminopropan-2-ol O-phosphate. L-Threonine O-3-phosphate <=> D-1-Aminopropan-2-ol O-phosphate + CO2 (R06530, EC 4.1.1.81). Catalysed by threonine-phosphate decarboxylase: NRE15_10585.
2-Oxoglutarate <=> Succinyl-CoA. 2-Oxoglutarate + CoA + NAD+ <=> Succinyl-CoA + CO2 + NADH + H+ (R08549, EC 1.2.1.105). Catalysed by dihydrolipoyl dehydrogenase: lpdA.
L-Glutamine <=> D-Glutamine (R00579, EC 5.1.1.10). Catalysed by amino-acid racemase: NRE15_06860.
2-Hydroxy-6-oxoocta-2,4,7-trienoate <=> 3-Vinylcatechol. 3-Vinylcatechol + Oxygen <=> 2-Hydroxy-6-oxoocta-2,4,7-trienoate (R05404, EC 1.13.11.2). Catalysed by catechol 2,3-dioxygenase: NRE15_00440.
2-Methylpropanoyl-CoA <=> 2-Methylprop-2-enoyl-CoA. 2-Methylpropanoyl-CoA + Acceptor <=> 2-Methylprop-2-enoyl-CoA + Reduced acceptor (R02661, EC 1.3.8.7). Catalysed by acyl-CoA dehydrogenase: NRE15_03405, NRE15_10995.
(S)-Methylmalonate semialdehyde <=> Propanoyl-CoA. (S)-Methylmalonate semialdehyde + CoA + NAD+ <=> Propanoyl-CoA + CO2 + NADH + H+ (R00935, EC 1.2.1.27). Catalysed by malonate-semialdehyde dehydrogenase (acetylating) / methylmalonate-semialdehyde dehydrogenase: NRE15_11340.
(S)-Methylmalonate semialdehyde <=> Methylmalonate. (S)-Methylmalonate semialdehyde + NAD+ + H2O <=> Methylmalonate + NADH + H+ (R03869, EC 1.2.1.3). Catalysed by aldehyde dehydrogenase (NAD+): NRE15_03960, NRE15_12510.
2-Phenylacetamide <=> Phenylacetic acid. 2-Phenylacetamide + H2O <=> Phenylacetic acid + Ammonia (R02540, EC 3.5.1.4). Catalysed by amidase: NRE15_08685, NRE15_09005.
Mandelonitrile <=> Prunasin. Prunasin + H2O <=> Mandelonitrile + D-Glucose (R02558, EC 3.2.1.21). Catalysed by beta-glucosidase: NRE15_13450.
Prunasin <=> Amygdalin. Prunasin + D-Glucose <=> Amygdalin + H2O (R02985, EC 3.2.1.21). Catalysed by beta-glucosidase: NRE15_13450.
Quercetin <=> Isoquercitrin. Isoquercitrin + H2O <=> Quercetin + beta-D-Glucose (R13065, EC 3.2.1.21). Catalysed by beta-glucosidase: NRE15_13450.
Glycerone phosphate <=> Methylglyoxal. Glycerone phosphate <=> Methylglyoxal + Orthophosphate (R01016, EC 4.2.3.3). Catalysed by methylglyoxal synthase: mgsA (NRE15_12405).
Glycerone phosphate <=> 2-Deoxy-5-keto-D-gluconic acid 6-phosphate. 2-Deoxy-5-keto-D-gluconic acid 6-phosphate <=> 3-Oxopropanoate + Glycerone phosphate (R05378, EC 4.1.2.29). Catalysed by 6-phospho-5-dehydro-2-deoxy-D-gluconate aldolase: fba (NRE15_09730).
GTP <=> Guanosine 3'-diphosphate 5'-triphosphate. ATP + GTP <=> AMP + Guanosine 3'-diphosphate 5'-triphosphate (R00429, EC 2.7.6.5). Catalysed by GTP diphosphokinase / guanosine-3',5'-bis(diphosphate) 3'-diphosphatase: NRE15_01390; GTP pyrophosphokinase: NRE15_00490.
Guanosine 3'-diphosphate 5'-triphosphate <=> Guanosine 3',5'-bis(diphosphate). Guanosine 3'-diphosphate 5'-triphosphate + H2O <=> Guanosine 3',5'-bis(diphosphate) + Orthophosphate (R03409, EC 3.6.1.11, 3.6.1.40). Catalysed by exopolyphosphatase / guanosine-5'-triphosphate,3'-diphosphate pyrophosphatase: NRE15_07780.
Guanosine 3',5'-bis(diphosphate) <=> GDP. Guanosine 3',5'-bis(diphosphate) + H2O <=> GDP + Diphosphate (R00336, EC 3.1.7.2). Catalysed by GTP diphosphokinase / guanosine-3',5'-bis(diphosphate) 3'-diphosphatase: NRE15_01390.
GDP <=> GTP. GTP + Pyruvate <=> GDP + Phosphoenolpyruvate (R00430, EC 2.7.1.40). Catalysed by pyruvate kinase: NRE15_02350, pyk.
Guanine <=> GMP. GMP + Diphosphate <=> Guanine + 5-Phospho-alpha-D-ribose 1-diphosphate (R01229, EC 2.4.2.22, 2.4.2.8). Catalysed by hypoxanthine phosphoribosyltransferase: hpt (NRE15_08100); xanthine phosphoribosyltransferase: NRE15_12360.
Xanthine <=> Xanthosine 5'-phosphate. Xanthosine 5'-phosphate + Diphosphate <=> Xanthine + 5-Phospho-alpha-D-ribose 1-diphosphate (R02142, EC 2.4.2.22, 2.4.2.8). Catalysed by hypoxanthine phosphoribosyltransferase: hpt; xanthine phosphoribosyltransferase: NRE15_12360.
Xanthosine 5'-phosphate <=> Xanthosine. Xanthosine 5'-phosphate + H2O <=> Xanthosine + Orthophosphate (R02719, EC 3.1.3.5). Catalysed by 5'/3'-nucleotidase: surE.
Xanthosine <=> Xanthine. Xanthosine + Orthophosphate <=> Xanthine + alpha-D-Ribose 1-phosphate (R02297, EC 2.4.2.1). Catalysed by purine-nucleoside phosphorylase: NRE15_02550; purine-nucleoside phosphorylase: deoD.
dGTP <=> dGMP. dGTP + H2O <=> dGMP + Diphosphate (R01855, EC 3.6.1.-). Catalysed by XTP/dITP diphosphohydrolase: NRE15_01570.
Deoxyguanosine <=> dGMP. dGMP + H2O <=> Deoxyguanosine + Orthophosphate (R01968, EC 3.1.3.5). Catalysed by 5'/3'-nucleotidase: surE.
Deoxyguanosine <=> Guanine. Deoxyguanosine + Orthophosphate <=> Guanine + 2-Deoxy-D-ribose 1-phosphate (R01969, EC 2.4.2.1). Catalysed by purine-nucleoside phosphorylase: NRE15_02550; purine-nucleoside phosphorylase: deoD.
GTP <=> dGTP. GTP + Formate <=> dGTP + CO2 + H2O (R11633, EC 1.1.98.6). Catalysed by ribonucleoside-triphosphate reductase (formate): nrdD (NRE15_12230).
Dihydrofolate <=> Folate. Dihydrofolate + NAD+ <=> Folate + NADH + H+ (R02235, EC 1.5.1.3). Catalysed by dihydrofolate reductase: NRE15_01795.
Folate <=> Tetrahydrofolate. Tetrahydrofolate + 2 NAD+ <=> Folate + 2 NADH + 2 H+ (R00937, EC 1.5.1.3). Catalysed by dihydrofolate reductase: NRE15_01795.
Folinic acid <=> 5,10-Methenyltetrahydrofolate. ATP + Folinic acid + H+ <=> ADP + Orthophosphate + 5,10-Methenyltetrahydrofolate (R02301, EC 6.3.3.2). Catalysed by 5-formyltetrahydrofolate cyclo-ligase: NRE15_11805.
Tetrahydrofolate <=> 10-Formyltetrahydrofolate. L-Methionyl-tRNA + 10-Formyltetrahydrofolate <=> Tetrahydrofolate + N-Formylmethionyl-tRNA (R03940, EC 2.1.2.9). Catalysed by methionyl-tRNA formyltransferase: fmt (NRE15_14550).
Tetrahydrofolate <=> 5,10-Methenyltetrahydrofolate. 5'-Phosphoribosylglycinamide + 5,10-Methenyltetrahydrofolate + H2O <=> 5'-Phosphoribosyl-N-formylglycinamide + Tetrahydrofolate (R04326, EC 2.1.2.2). Catalysed by phosphoribosylglycinamide formyltransferase 1: purN.
Folate <=> Tetrahydrofolate. Tetrahydrofolate + 2 NADP+ <=> Folate + 2 NADPH + 2 H+ (R00940, EC 1.5.1.3). Catalysed by dihydrofolate reductase: NRE15_01795.
Dihydrofolate <=> Folate. Dihydrofolate + NADP+ <=> Folate + NADPH + H+ (R02236, EC 1.5.1.3). Catalysed by dihydrofolate reductase: NRE15_01795.
Adenosine <=> Adenine. Adenosine + Orthophosphate <=> Adenine + alpha-D-Ribose 1-phosphate (R01561, EC 2.4.2.1). Catalysed by purine-nucleoside phosphorylase: NRE15_02550; purine-nucleoside phosphorylase: deoD; purine-nucleoside/S-methyl-5'-thioadenosine phosphorylase / adenosine deaminase: pgeF.
